# Lipoic acid metabolism - Streptomyces sp. HU2014
KEGG pathway sthu00785
Organism: Streptomyces sp. HU2014 (Prokaryotes > Bacteria > Actinomycetota > Streptomyces)
Derived from the reference map by orthology, which does not show that the pathway is active here.
Only part of this genome's gene assignments is listed here.
Class: Metabolism > Metabolism of cofactors and vitamins

[Pyruvate oxidation, pyruvate => acetyl-CoA (module M00307, complete in this genome)]
1) Pyruvate + Thiamin diphosphate => 2-(alpha-Hydroxyethyl)thiamine diphosphate. Pyruvate + Thiamin diphosphate <=> 2-(alpha-Hydroxyethyl)thiamine diphosphate + CO2 (R00014, EC 1.2.4.1). Catalysed by pyruvate dehydrogenase E1 component: aceE (M1P56_05505), aceE (M1P56_20245).
2) 2-(alpha-Hydroxyethyl)thiamine diphosphate + Enzyme N6-(lipoyl)lysine <=> [Dihydrolipoyllysine-residue acetyltransferase] S-acetyldihydrolipoyllysine + Thiamin diphosphate (R03270, EC 1.2.4.1). Catalysed by pyruvate dehydrogenase E1 component: aceE.
3) [Dihydrolipoyllysine-residue acetyltransferase] S-acetyldihydrolipoyllysine => Acetyl-CoA + Enzyme N6-(dihydrolipoyl)lysine. Acetyl-CoA + Enzyme N6-(dihydrolipoyl)lysine <=> CoA + [Dihydrolipoyllysine-residue acetyltransferase] S-acetyldihydrolipoyllysine (R02569, EC 2.3.1.12). Catalysed by pyruvate dehydrogenase E2 component (dihydrolipoyllysine-residue acetyltransferase): sucB (M1P56_06290).
Alternative to steps 1-3: Pyruvate => Acetyl-CoA. Pyruvate + CoA + NAD+ <=> Acetyl-CoA + CO2 + NADH + H+ (R00209, EC 1.2.1.104). Catalysed by pyruvate dehydrogenase E1 component: aceE; dihydrolipoyl dehydrogenase: lpdA (M1P56_06295), lpdA (M1P56_24225); pyruvate dehydrogenase E2 component (dihydrolipoyllysine-residue acetyltransferase): sucB.
4) Enzyme N6-(dihydrolipoyl)lysine <=> Enzyme N6-(lipoyl)lysine. Enzyme N6-(dihydrolipoyl)lysine + NAD+ <=> Enzyme N6-(lipoyl)lysine + NADH + H+ (R07618, EC 1.8.1.4). Catalysed by dihydrolipoyl dehydrogenase: lpdA.

[Lipoic acid biosynthesis, plants and bacteria, octanoyl-ACP => dihydrolipoyl-E2/H (module M00881, complete in this genome)]
1) Octanoyl-[acp] => [Lipoyl-carrier protein E2]-N6-octanoyl-L-lysine. Octanoyl-[acp] + Lipoyl-carrier protein E2 <=> [Lipoyl-carrier protein E2]-N6-octanoyl-L-lysine + Acyl-carrier protein (R12427, EC 2.3.1.181). Catalysed by lipoyl(octanoyl) transferase: lipB (M1P56_06250).
2) [Lipoyl-carrier protein E2]-N6-octanoyl-L-lysine => Enzyme N6-(dihydrolipoyl)lysine. [Lipoyl-carrier protein E2]-N6-octanoyl-L-lysine + [Fe-S] cluster scaffold protein carrying a [4Fe-4S]2+ cluster + 2 S-Adenosyl-L-methionine + 2 Reduced [2Fe-2S] ferredoxin + 8 H+ <=> Enzyme N6-(dihydrolipoyl)lysine + [Fe-S] cluster scaffold protein + 2 Hydrogen sulfide + 4 Fe2+ + 2 L-Methionine + 2 5'-Deoxyadenosine + 2 Oxidized [2Fe-2S] ferredoxin (R12423, EC 2.8.1.8). Catalysed by lipoyl synthase: lipA (M1P56_06245).
3) From the substrate of step 1: Octanoyl-[acp] => [Glycine cleavage system H]-N6-octanoyl-L-lysine. Octanoyl-[acp] + Glycine cleavage system H <=> [Glycine cleavage system H]-N6-octanoyl-L-lysine + Acyl-carrier protein (R12428, EC 2.3.1.181). Catalysed by lipoyl(octanoyl) transferase: lipB.
4) [Glycine cleavage system H]-N6-octanoyl-L-lysine => Dihydrolipoylprotein. [Glycine cleavage system H]-N6-octanoyl-L-lysine + [Fe-S] cluster scaffold protein carrying a [4Fe-4S]2+ cluster + 2 S-Adenosyl-L-methionine + 2 Reduced [2Fe-2S] ferredoxin + 8 H+ <=> Dihydrolipoylprotein + [Fe-S] cluster scaffold protein + 2 Hydrogen sulfide + 4 Fe2+ + 2 L-Methionine + 2 5'-Deoxyadenosine + 2 Oxidized [2Fe-2S] ferredoxin (R12424, EC 2.8.1.8). Catalysed by lipoyl synthase: lipA.

[Glycine cleavage system (module M00621, partly present)]
1) Glycine + Lipoylprotein => [Protein]-S8-aminomethyldihydrolipoyllysine + CO2. Reaction R03425.
2) [Protein]-S8-aminomethyldihydrolipoyllysine + Tetrahydrofolate <=> Dihydrolipoylprotein + 5,10-Methylenetetrahydrofolate + Ammonia (R04125, EC 2.1.2.10). Catalysed by glycine cleavage system T protein (aminomethyltransferase): gcvT (M1P56_27200).
3) Dihydrolipoylprotein <=> Lipoylprotein. Dihydrolipoylprotein + NAD+ <=> Lipoylprotein + NADH + H+ (R03815, EC 1.8.1.4). Catalysed by dihydrolipoyl dehydrogenase: lpdA.
4) From the substrate of step 2: Glycine + Tetrahydrofolate => Ammonia + 5,10-Methylenetetrahydrofolate. Glycine + Tetrahydrofolate + NAD+ <=> 5,10-Methylenetetrahydrofolate + Ammonia + CO2 + NADH + H+ (R01221, EC 1.4.1.27). Catalysed by dihydrolipoyl dehydrogenase: lpdA; glycine cleavage system T protein (aminomethyltransferase): gcvT; glycine cleavage system H protein: gcvH (M1P56_27205).

[Further reactions]
2-Oxoglutarate + Thiamin diphosphate => 3-Carboxy-1-hydroxypropyl-ThPP. 2-Oxoglutarate + Thiamin diphosphate <=> 3-Carboxy-1-hydroxypropyl-ThPP + CO2 (R00621, EC 1.2.4.2). Catalysed by multifunctional 2-oxoglutarate metabolism enzyme: M1P56_28085.
3-Carboxy-1-hydroxypropyl-ThPP + Enzyme N6-(lipoyl)lysine <=> [Dihydrolipoyllysine-residue succinyltransferase] S-succinyldihydrolipoyllysine + Thiamin diphosphate (R03316, EC 1.2.4.2). Catalysed by multifunctional 2-oxoglutarate metabolism enzyme: M1P56_28085.
Links Thiamin diphosphate + 3-Methyl-2-oxobutanoic acid and 2-Methyl-1-hydroxypropyl-ThPP. 3-Methyl-2-oxobutanoic acid + Thiamin diphosphate <=> 2-Methyl-1-hydroxypropyl-ThPP + CO2 (R07599, EC 1.2.4.4). Catalysed by 2-oxoisovalerate dehydrogenase E1 component subunit alpha: pdhA (M1P56_34250), pdhA (M1P56_34320).
Links 2-Methyl-1-hydroxypropyl-ThPP + Enzyme N6-(lipoyl)lysine and Thiamin diphosphate + [Dihydrolipoyllysine-residue (2-methylpropanoyl)transferase] S-(2-methylpropanoyl)dihydrolipoyllysine. 2-Methyl-1-hydroxypropyl-ThPP + Enzyme N6-(lipoyl)lysine <=> [Dihydrolipoyllysine-residue (2-methylpropanoyl)transferase] S-(2-methylpropanoyl)dihydrolipoyllysine + Thiamin diphosphate (R07600, EC 1.2.4.4). Catalysed by 2-oxoisovalerate dehydrogenase E1 component subunit alpha: pdhA.
Links Thiamin diphosphate + 4-Methyl-2-oxopentanoate and 3-Methyl-1-hydroxybutyl-ThPP. 4-Methyl-2-oxopentanoate + Thiamin diphosphate <=> 3-Methyl-1-hydroxybutyl-ThPP + CO2 (R07601, EC 1.2.4.4). Catalysed by 2-oxoisovalerate dehydrogenase E1 component subunit alpha: pdhA.
Links 3-Methyl-1-hydroxybutyl-ThPP + Enzyme N6-(lipoyl)lysine and Thiamin diphosphate + [Dihydrolipoyllysine-residue (2-methylpropanoyl)transferase] S-(3-methylbutanoyl)dihydrolipoyllysine. 3-Methyl-1-hydroxybutyl-ThPP + Enzyme N6-(lipoyl)lysine <=> [Dihydrolipoyllysine-residue (2-methylpropanoyl)transferase] S-(3-methylbutanoyl)dihydrolipoyllysine + Thiamin diphosphate (R07602, EC 1.2.4.4). Catalysed by 2-oxoisovalerate dehydrogenase E1 component subunit alpha: pdhA.
Links Thiamin diphosphate + (S)-3-Methyl-2-oxopentanoic acid and 2-Methyl-1-hydroxybutyl-ThPP. (S)-3-Methyl-2-oxopentanoic acid + Thiamin diphosphate <=> 2-Methyl-1-hydroxybutyl-ThPP + CO2 (R07603, EC 1.2.4.4). Catalysed by 2-oxoisovalerate dehydrogenase E1 component subunit alpha: pdhA.
Links 2-Methyl-1-hydroxybutyl-ThPP + Enzyme N6-(lipoyl)lysine and Thiamin diphosphate + [Dihydrolipoyllysine-residue (2-methylpropanoyl)transferase] S-(2-methylbutanoyl)dihydrolipoyllysine. 2-Methyl-1-hydroxybutyl-ThPP + Enzyme N6-(lipoyl)lysine <=> [Dihydrolipoyllysine-residue (2-methylpropanoyl)transferase] S-(2-methylbutanoyl)dihydrolipoyllysine + Thiamin diphosphate (R07604, EC 1.2.4.4). Catalysed by 2-oxoisovalerate dehydrogenase E1 component subunit alpha: pdhA.
[Dihydrolipoyllysine-residue succinyltransferase] S-succinyldihydrolipoyllysine => Succinyl-CoA + Enzyme N6-(dihydrolipoyl)lysine. Succinyl-CoA + Enzyme N6-(dihydrolipoyl)lysine <=> CoA + [Dihydrolipoyllysine-residue succinyltransferase] S-succinyldihydrolipoyllysine (R02570, EC 2.3.1.61). Catalysed by multifunctional 2-oxoglutarate metabolism enzyme: M1P56_28085.

[Modules complete in this genome]
Pyruvate oxidation, pyruvate => acetyl-CoA (M00307)
Lipoic acid biosynthesis, plants and bacteria, octanoyl-ACP => dihydrolipoyl-E2/H (M00881)
